(9Z)-tricosene biosynthesis in an organism or community that the file does not name
Subsystem of iHsaEC21_clean (MSBIDynamics/HMPV-Host-VBOF), a genome-scale metabolic model of an organism or community that the file does not name. It holds 4 reactions and 3 genes.
The model file names no subsystems; reactions are grouped by the subsystem or pathway that their identifiers have in BiGG, VMH, KEGG or MetaCyc, so a group may be only a fragment of its pathway.

1. RXN-20382 (RXN_45_20382), EC 1.3.1.93
   (2E,13Z)-docos-2,13-dienoyl-CoA + NADPH + H+ <=> (13Z)-docosenoyl-CoA + NADP+  (CCO-CYTOSOL)
   Genes: TECR

2. RXN-20378 (RXN_45_20378), EC 1.3.1.93
   (2E,15Z)-tetracos-2,15-dienoyl-CoA + NADPH + H+ <=> (15Z)-tetracosenoyl-CoA + NADP+  (CCO-CYTOSOL)
   Genes: TECR

3. RXN-20376 (RXN_45_20376), EC 1.1.1.330
   (15Z)-3-oxotetracos-15-enoyl-CoA + NADPH + H+ <=> (3R,15Z)-3-hydroxytetracos-15-enoyl-CoA + NADP+  (CCO-CYTOSOL)
   Genes: HSD17B12

4. RXN-20380 (RXN_45_20380), EC 1.1.1.330
   (13Z)-3-oxodocos-13-enoyl-CoA + NADPH + H+ <=> (3R,13Z)-3-hydroxydocos-13-enoyl-CoA + NADP+  (CCO-CYTOSOL)
   Genes: HSD17B12 or HADH